mergedModel (LewisLabUCSD/celegans_reconciliation): Biosynthesis of unsaturated fatty acids
Organism: Caenorhabditis elegans
16 reactions and 26 genes.

1. steroyl-CoA,hydrogen-donor:oxygen oxidoreductase
   O2 + Stearoyl-CoA (n-C18:0CoA) + 2 Ferrocytochrome b5 -> 2 H2O + Octadecenoyl-CoA (n-C18:1CoA) + 2 Ferricytochrome b5  (cytosol)
   Genes: fat-7 [WBGene00001399] or fat-6 [WBGene00001398]
   Note: GENE_LIST: fat-7; fat-6
Equation: [c] : stcoa + (2) focytb + o2 = odecoa + (2) ficytb + (2) h2o

2. DELTA12-fatty-acid desaturase
   O2 + Octadecenoyl-CoA (n-C18:1CoA) + 2 Ferrocytochrome b5 -> 2 H2O + 2 Ferricytochrome b5 + linoleic coenzyme A  (cytosol)
   Genes: fat-2 [WBGene00001394]
   Note: GENE_LIST: fat-2
Equation: [c] : odecoa + (2) focytb + o2 = lnlccoa + (2) ficytb + (2) h2o

3. linoleoyl-CoA desaturase
   O2 + 2 Ferrocytochrome b5 + linoleic coenzyme A -> 2 H2O + 2 Ferricytochrome b5 + gamma-linolenoyl-CoA  (cytosol)
   Genes: fat-3 [WBGene00001395]
   Note: GENE_LIST: fat-3
Equation: [c] : lnlccoa + (2) focytb + o2 = lnlncgcoa + (2) ficytb + (2) h2o

4. long chain fatty acid elongation (Linolenoyl-CoA to Eicosatrienoyl-CoA)
   3 H+ + 2 Nicotinamide adenine dinucleotide phosphate - reduced + Malonyl-CoA + gamma-linolenoyl-CoA -> CO2 + H2O + Coenzyme A + 2 Nicotinamide adenine dinucleotide phosphate + dihomo-gamma-linolenyl coenzyme A  (cytosol)
   Genes: (elo-1 [WBGene00001239] or elo-2 [WBGene00001240]) and let-767 [WBGene00002891] and hpo-8 [WBGene00020517] and art-1 [WBGene00000198]
   Note: GENE_LIST: elo-2; elo-1; let-767; art-1; hpo-8
Equation: [c] : lnlncgcoa + malcoa + (2) nadph + (3) h = dlnlcgcoa + coa + (2) nadp + h2o + co2

5. DELTA5-fatty-acid desaturase
   O2 + dihomo-gamma-linolenyl coenzyme A + 2 Ferrocytochrome b5 -> 2 H2O + C20:4-CoA + 2 Ferricytochrome b5  (cytosol)
   Genes: fat-4 [WBGene00001396]
   Note: GENE_LIST: fat-4
Equation: [c] : dlnlcgcoa + (2) focytb + o2 = arachdcoa + (2) ficytb + (2) h2o

6. Archidonyl-CoA thioesterase
   H2O + C20:4-CoA -> H+ + Coenzyme A + arachidonic acid  (cytosol)
   Genes: K05B2.4 [WBGene00019404] or (W03D8.8 [WBGene00020989] or T05E7.1 [WBGene00020258]) or C31H5.6 [WBGene00007857] or (C17C3.1 [WBGene00015887] or C17C3.3 [WBGene00015889] or C37H5.13 [WBGene00016511] or F25E2.3 [WBGene00017781])
   Note: GENE_LIST: C31H5.6; C17C3.3; T05E7.1; C37H5.13; C17C3.1; K05B2.4; W03D8.8; F25E2.3
Equation: [c] : arachdcoa + h2o = arachd + coa + h

7. DELTA5-fatty-acid desaturase
   C20:4-CoA + O2 + 2 Ferrocytochrome b5 -> 2 H2O + 2 Ferricytochrome b5 + timnodonyl coenzyme A  (cytosol)
   Genes: fat-4 [WBGene00001396]
   Note: GENE_LIST: fat-4
Equation: [c] : arachdcoa + (2) focytb + o2 = tmndnccoa + (2) ficytb + (2) h2o

8. OMEGA3-fatty acid desaturase
   O2 + dihomo-gamma-linolenyl coenzyme A + 2 Ferrocytochrome b5 -> 2 H2O + eicosatetranoyl coenzyme A + 2 Ferricytochrome b5  (cytosol)
   Genes: fat-1 [WBGene00001393]
   Note: GENE_LIST: fat-1
Equation: [c] : dlnlcgcoa + (2) focytb + o2 = eicostetcoa + (2) ficytb + (2) h2o

9. OMEGA3-fatty acid desaturase
   O2 + eicosatetranoyl coenzyme A + 2 Ferrocytochrome b5 -> 2 H2O + 2 Ferricytochrome b5 + timnodonyl coenzyme A  (cytosol)
   Genes: fat-1 [WBGene00001393]
   Note: GENE_LIST: fat-1
Equation: [c] : eicostetcoa + (2) focytb + o2 = tmndnccoa + (2) ficytb + (2) h2o

10. Linoleoyl-CoA hydrolase
   H2O + linoleic coenzyme A -> H+ + Coenzyme A + linoleic acid (all cis C18:2) n-6  (cytosol)
   Genes: K05B2.4 [WBGene00019404] or (W03D8.8 [WBGene00020989] or T05E7.1 [WBGene00020258]) or C31H5.6 [WBGene00007857] or (C17C3.1 [WBGene00015887] or C17C3.3 [WBGene00015889] or C37H5.13 [WBGene00016511] or F25E2.3 [WBGene00017781])
   Note: GENE_LIST: C31H5.6; C17C3.3; T05E7.1; C37H5.13; C17C3.1; K05B2.4; W03D8.8; F25E2.3
Equation: [c] : lnlccoa + h2o = lnlc + coa + h

11. OMEGA3-fatty acid desaturase
   O2 + 2 Ferrocytochrome b5 + linoleic coenzyme A -> 2 H2O + 2 Ferricytochrome b5 + alpha-Linolenoyl-CoA  (cytosol)
   Genes: fat-1 [WBGene00001393]
   Note: GENE_LIST: fat-1
Equation: [c] : lnlccoa + (2) focytb + o2 = lnlncacoa + (2) ficytb + (2) h2o

12. DELTA6-fatty-acid desaturase
   O2 + 2 Ferrocytochrome b5 + alpha-Linolenoyl-CoA -> 2 H2O + 2 Ferricytochrome b5 + stearidonyl coenzyme A  (cytosol)
   Genes: fat-3 [WBGene00001395]
   Note: GENE_LIST: fat-3
Equation: [c] : lnlncacoa + (2) focytb + o2 = strdnccoa + (2) ficytb + (2) h2o

13. long chain fatty acid elongation (Stearidonoyl-CoA to Icosatetraenoyl-CoA)
   3 H+ + 2 Nicotinamide adenine dinucleotide phosphate - reduced + Malonyl-CoA + stearidonyl coenzyme A -> CO2 + H2O + Coenzyme A + 2 Nicotinamide adenine dinucleotide phosphate + eicosatetranoyl coenzyme A  (cytosol)
   Genes: (elo-1 [WBGene00001239] or elo-2 [WBGene00001240]) and let-767 [WBGene00002891] and hpo-8 [WBGene00020517] and art-1 [WBGene00000198]
   Note: GENE_LIST: elo-2; elo-1; let-767; art-1; hpo-8
Equation: [c] : strdnccoa + malcoa + (2) nadph + (3) h = eicostetcoa + coa + (2) nadp + h2o + co2

14. Stearoyl-CoA thioesterase
   H2O + Stearoyl-CoA (n-C18:0CoA) -> H+ + Coenzyme A + octadecanoate (n-C18:0)  (cytosol)
   Genes: K05B2.4 [WBGene00019404] or (W03D8.8 [WBGene00020989] or T05E7.1 [WBGene00020258]) or C31H5.6 [WBGene00007857] or (C17C3.1 [WBGene00015887] or C17C3.3 [WBGene00015889] or C37H5.13 [WBGene00016511] or F25E2.3 [WBGene00017781])
   Note: GENE_LIST: C31H5.6; C17C3.3; T05E7.1; C37H5.13; C17C3.1; K05B2.4; W03D8.8; F25E2.3
Equation: [c] : stcoa + h2o = ocdca + coa + h

15. DELTA9-fatty-acid desaturase
   O2 + Palmitoyl-CoA (n-C16:0CoA) + 2 Ferrocytochrome b5 -> 2 H2O + Palmitoleyl-coA + 2 Ferricytochrome b5  (cytosol)
   Genes: fat-5 [WBGene00001397]
   Note: GENE_LIST: fat-5
Equation: [c] : pmtcoa + (2) focytb + o2 = fa16p1n7coa + (2) ficytb + (2) h2o

16. long chain fatty acid elongation (Palmitoleyl-coA to Vaccenyl-coA)
   3 H+ + 2 Nicotinamide adenine dinucleotide phosphate - reduced + Malonyl-CoA + Palmitoleyl-coA -> CO2 + H2O + Coenzyme A + 2 Nicotinamide adenine dinucleotide phosphate + Vaccenyl coenzyme A  (cytosol)
   Genes: (elo-1 [WBGene00001239] or elo-2 [WBGene00001240] or elo-3 [WBGene00001241] or elo-4 [WBGene00001242] or elo-5 [WBGene00001243] or elo-6 [WBGene00001244] or elo-7 [WBGene00001245] or elo-9 [WBGene00001247]) and let-767 [WBGene00002891] and hpo-8 [WBGene00020517] and art-1 [WBGene00000198]
   Note: GENE_LIST: elo-9; elo-1; elo-2; elo-3; elo-4; elo-5; elo-6; elo-7; hpo-8; let-767; art-1
Equation: [c] : fa16p1n7coa + malcoa + (2) nadph + (3) h = vacccoa + coa + (2) nadp + h2o + co2